Pathway: Biosynthesis of secondary metabolites - Betaproteobacteria bacterium GR16-43 (part 2 of 2)
KEGG pathway beba01110
Organism: Betaproteobacteria bacterium GR16-43 (Prokaryotes > Bacteria > Betaproteobacteria > unclassified Betaproteobacteria)
Derived from the reference map by orthology, which does not show that the pathway is active here.

## Further reactions
- Acyl-carrier protein + Malonyl-CoA <=> Malonyl-[acyl-carrier protein]. Malonyl-CoA + Acyl-carrier protein <=> CoA + Malonyl-[acyl-carrier protein] (R01626, EC 2.3.1.39). Catalysed by [acyl-carrier-protein] S-malonyltransferase: BWI17_15880.
- Acetyl-CoA <=> Malonyl-CoA. ATP + Acetyl-CoA + HCO3- <=> ADP + Orthophosphate + Malonyl-CoA (R00742, EC 6.4.1.2). Catalysed by acetyl-CoA carboxylase, biotin carboxylase subunit: BWI17_05780; acetyl-CoA carboxylase carboxyl transferase subunit alpha: BWI17_12685; acetyl-CoA carboxylase carboxyl transferase subunit beta: BWI17_19085; acetyl-CoA carboxylase biotin carboxyl carrier protein: BWI17_05785.
- Acetaldehyde <=> Acetate. Acetaldehyde + NAD+ + H2O <=> Acetate + NADH + H+ (R00710, EC 1.2.1.3). Catalysed by aldehyde dehydrogenase (NAD+): BWI17_15565.
- Acetate <=> Acetyl-CoA. ATP + Acetate + CoA <=> AMP + Diphosphate + Acetyl-CoA (R00235, EC 6.2.1.1). Catalysed by acetyl-CoA synthetase: BWI17_05810, BWI17_20430, BWI17_20440.
- Propanoyl-CoA + Acetyl-CoA <=> 2-Methylacetoacetyl-CoA. Propanoyl-CoA + Acetyl-CoA <=> CoA + 2-Methylacetoacetyl-CoA (R00927, EC 2.3.1.16). Catalysed by acetyl-CoA acyltransferase: BWI17_04635, BWI17_00960.
- cis-beta-D-Glucosyl-2-hydroxycinnamate <=> cis-2-Hydroxycinnamate. cis-beta-D-Glucosyl-2-hydroxycinnamate + H2O <=> cis-2-Hydroxycinnamate + D-Glucose (R04998, EC 3.2.1.21). Catalysed by beta-glucosidase: BWI17_02660, BWI17_02665.
- Malonyl-CoA <=> Dodecanoyl-[acyl-carrier protein]. Malonyl-CoA + Acetyl-CoA <=> Dodecanoyl-[acyl-carrier protein] (R11671). Catalysed by 3-oxoacyl-[acyl-carrier protein] reductase: BWI17_14015, BWI17_14025, BWI17_14055, fabG (BWI17_15885), BWI17_20930; enoyl-[acyl-carrier protein] reductase I: BWI17_12925; [acyl-carrier-protein] S-malonyltransferase: BWI17_15880.
- L-Aspartate <=> Oxaloacetate. L-Aspartate + 2-Oxoglutarate <=> Oxaloacetate + L-Glutamate (R00355, EC 2.6.1.1). Catalysed by aspartate aminotransferase: BWI17_15790.
- 2,3-Bis-(O-geranylgeranyl)-sn-glycerol 1-phosphate <=> 2,3-Bis-(O-phytanyl)-sn-glycerol 1-phosphate. 2,3-Bis-(O-phytanyl)-sn-glycerol 1-phosphate + 8 NAD+ <=> 2,3-Bis-(O-geranylgeranyl)-sn-glycerol 1-phosphate + 8 NADH + 8 H+ (R10325, EC 1.3.1.101). Catalysed by digeranylgeranylglycerophospholipid reductase: BWI17_02380.
- 2,3-Bis-(O-geranylgeranyl)-sn-glycerol 1-phosphate <=> 2,3-Bis-(O-phytanyl)-sn-glycerol 1-phosphate. 2,3-Bis-(O-phytanyl)-sn-glycerol 1-phosphate + 8 NADP+ <=> 2,3-Bis-(O-geranylgeranyl)-sn-glycerol 1-phosphate + 8 NADPH + 8 H+ (R10326, EC 1.3.1.101). Catalysed by digeranylgeranylglycerophospholipid reductase: BWI17_02380.
- 2,3-Bis-(O-geranylgeranyl)-sn-glycerol 1-phosphate <=> 2,3-Bis-(O-phytanyl)-sn-glycerol 1-phosphate. 2,3-Bis-(O-phytanyl)-sn-glycerol 1-phosphate + Acceptor <=> 2,3-Bis-(O-geranylgeranyl)-sn-glycerol 1-phosphate + Reduced acceptor (R10331, EC 1.3.7.11). Catalysed by digeranylgeranylglycerophospholipid reductase: BWI17_02380.
- Pyruvate <=> Phosphoenolpyruvate. ATP + Pyruvate + H2O <=> AMP + Phosphoenolpyruvate + Orthophosphate (R00199, EC 2.7.9.2). Catalysed by pyruvate, water dikinase: BWI17_21985.
- Pyruvate <=> Phosphoenolpyruvate. ATP + Pyruvate <=> ADP + Phosphoenolpyruvate (R00200, EC 2.7.1.40). Catalysed by pyruvate kinase: BWI17_08300.
- Pyruvate <=> Acetyl-CoA. Pyruvate + CoA + NAD+ <=> Acetyl-CoA + CO2 + NADH + H+ (R00209, EC 1.2.1.104). Catalysed by pyruvate dehydrogenase E1 component: BWI17_19765; dihydrolipoyl dehydrogenase: BWI17_17500, BWI17_18835, BWI17_19775.
- Pyruvate <=> Acetyl-CoA. 2 Reduced ferredoxin + Acetyl-CoA + CO2 + 2 H+ <=> 2 Oxidized ferredoxin + Pyruvate + CoA (R01196, EC 1.2.7.11). Catalysed by 2-oxoglutarate/2-oxoacid ferredoxin oxidoreductase subunit alpha: BWI17_16635; 2-oxoglutarate/2-oxoacid ferredoxin oxidoreductase subunit beta: BWI17_16630.
- Oxaloacetate <=> Phosphoenolpyruvate. GTP + Oxaloacetate <=> GDP + Phosphoenolpyruvate + CO2 (R00431, EC 4.1.1.32). Catalysed by phosphoenolpyruvate carboxykinase (GTP): BWI17_10210.
- Oxaloacetate <=> Phosphoenolpyruvate. ITP + Oxaloacetate <=> IDP + Phosphoenolpyruvate + CO2 (R00726, EC 4.1.1.32). Catalysed by phosphoenolpyruvate carboxykinase (GTP): BWI17_10210.
- L-Tyrosine <=> 3-(4-Hydroxyphenyl)pyruvate. L-Tyrosine + 2-Oxoglutarate <=> 3-(4-Hydroxyphenyl)pyruvate + L-Glutamate (R00734, EC 2.6.1.1, 2.6.1.9). Catalysed by aspartate aminotransferase: BWI17_15790; histidinol-phosphate aminotransferase: BWI17_08625, BWI17_13655.
- Dimethylallyl diphosphate <=> tRNA containing 6-isopentenyladenosine. Dimethylallyl diphosphate + tRNA adenine <=> Diphosphate + tRNA containing 6-isopentenyladenosine (R01122, EC 2.5.1.75). Catalysed by tRNA dimethylallyltransferase: BWI17_10670.
- Dimethylallyl diphosphate <=> 1-Hydroxy-2-methyl-2-butenyl 4-diphosphate. Dimethylallyl diphosphate + 2 Oxidized ferredoxin + H2O <=> 1-Hydroxy-2-methyl-2-butenyl 4-diphosphate + 2 Reduced ferredoxin + 2 H+ (R08210, EC 1.17.7.4). Catalysed by 4-hydroxy-3-methylbut-2-en-1-yl diphosphate reductase: BWI17_08445.
- Menaquinone <=> Menaquinol. Menaquinone + H+ + NADH <=> Menaquinol + NAD+ (R02964, EC 1.6.5.2). Catalysed by NAD(P)H dehydrogenase (quinone): BWI17_10790.
- Phylloquinol <=> Phylloquinone. Phylloquinone + NADH + H+ <=> Phylloquinol + NAD+ (R03816, EC 1.6.5.2). Catalysed by NAD(P)H dehydrogenase (quinone): BWI17_10790.
- 2-Oxoglutarate <=> Succinyl-CoA. 2 Reduced ferredoxin + Succinyl-CoA + CO2 + 2 H+ <=> 2 Oxidized ferredoxin + 2-Oxoglutarate + CoA (R01197, EC 1.2.7.11, 1.2.7.3). Catalysed by 2-oxoglutarate/2-oxoacid ferredoxin oxidoreductase subunit alpha: BWI17_16635; 2-oxoglutarate/2-oxoacid ferredoxin oxidoreductase subunit beta: BWI17_16630.
- 2-Oxoglutarate <=> Succinyl-CoA. 2-Oxoglutarate + CoA + NAD+ <=> Succinyl-CoA + CO2 + NADH + H+ (R08549, EC 1.2.1.105). Catalysed by 2-oxoglutarate dehydrogenase E1 component: BWI17_17520; dihydrolipoyl dehydrogenase: BWI17_17500, BWI17_18835, BWI17_19775; 2-oxoglutarate dehydrogenase E2 component (dihydrolipoamide succinyltransferase): BWI17_17515.
- L-Glutamate <=> 2-Oxoglutarate. 2 L-Glutamate + NADP+ <=> L-Glutamine + 2-Oxoglutarate + NADPH + H+ (R00114, EC 1.4.1.13). Catalysed by glutamate synthase (NADPH) small chain: gltD (BWI17_05690).
- L-Glutamate <=> L-Glutamyl 5-phosphate. ATP + L-Glutamate <=> ADP + L-Glutamyl 5-phosphate (R00239, EC 2.7.2.11). Catalysed by glutamate 5-kinase: BWI17_10845.
- L-Glutamate <=> N-Acetyl-L-glutamate. Acetyl-CoA + L-Glutamate <=> CoA + N-Acetyl-L-glutamate (R00259, EC 2.3.1.1). Catalysed by glutamate N-acetyltransferase / amino-acid N-acetyltransferase: BWI17_01345; amino-acid N-acetyltransferase: BWI17_08365.
- N-Acetyl-L-glutamate <=> N-Acetyl-L-glutamate 5-phosphate. ATP + N-Acetyl-L-glutamate <=> ADP + N-Acetyl-L-glutamate 5-phosphate (R02649, EC 2.7.2.8). Catalysed by acetylglutamate kinase: BWI17_09030.
- Uroporphyrinogen I <=> Coproporphyrinogen I. Uroporphyrinogen I <=> Coproporphyrinogen I + 4 CO2 (R04972, EC 4.1.1.37). Catalysed by uroporphyrinogen decarboxylase: BWI17_05680.
- Heme <=> Heme O. Heme + H2O + trans,trans-Farnesyl diphosphate <=> Heme O + Diphosphate (R07411, EC 2.5.1.141). Catalysed by heme o synthase: BWI17_03355.
- Heme O <=> Heme A. Heme O + H2O + 2 Acceptor <=> Heme A + 2 Reduced acceptor (R07412, EC 1.17.99.9). Catalysed by heme a synthase: BWI17_20945.
- 3-Phospho-D-glycerate <=> 3-Phospho-D-glyceroyl phosphate. ATP + 3-Phospho-D-glycerate <=> ADP + 3-Phospho-D-glyceroyl phosphate (R01512, EC 2.7.2.3). Catalysed by phosphoglycerate kinase: BWI17_08310.
- 3-Phospho-D-glycerate <=> 3-Phosphonooxypyruvate. 3-Phospho-D-glycerate + NAD+ <=> 3-Phosphonooxypyruvate + NADH + H+ (R01513, EC 1.1.1.95). Catalysed by D-3-phosphoglycerate dehydrogenase / 2-oxoglutarate reductase: BWI17_02480, BWI17_13645, BWI17_21190.
- L-Serine <=> Pyruvate. L-Serine <=> Pyruvate + Ammonia (R00220, EC 4.3.1.19). Catalysed by threonine dehydratase: BWI17_08380, BWI17_10110.
- L-Serine <=> O-Phospho-L-serine. O-Phospho-L-serine + H2O <=> L-Serine + Orthophosphate (R00582, EC 3.1.3.3). Catalysed by phosphoserine phosphatase: BWI17_20495.
- O-Phospho-L-serine <=> 3-Phosphonooxypyruvate. O-Phospho-L-serine + 2-Oxoglutarate <=> 3-Phosphonooxypyruvate + L-Glutamate (R04173, EC 2.6.1.52). Catalysed by phosphoserine aminotransferase: BWI17_13640.
- L-Cystathionine <=> L-Homocysteine. L-Cystathionine + H2O <=> L-Homocysteine + Ammonia + Pyruvate (R01286, EC 4.4.1.13). Catalysed by cysteine-S-conjugate beta-lyase: BWI17_03970.
- L-Homocysteine <=> L-Methionine. 5-Methyltetrahydrofolate + L-Homocysteine <=> Tetrahydrofolate + L-Methionine (R00946, EC 2.1.1.13). Catalysed by 5-methyltetrahydrofolate--homocysteine methyltransferase: BWI17_07820.
- 2-(2'-Methylthio)ethylmalic acid <=> 3-(2'-Methylthio)ethylmalic acid (R08620, EC 4.2.1.170). Catalysed by 3-isopropylmalate/(R)-2-methylmalate dehydratase large subunit: BWI17_16555, BWI17_19175.
- 2-Oxo-5-methylthiopentanoic acid <=> Homomethionine. 2-Oxo-5-methylthiopentanoic acid + L-Amino acid <=> Homomethionine + 2-Oxo acid (R08622, EC 2.6.1.-). Catalysed by branched-chain amino acid aminotransferase: BWI17_12560.
- L-Homocysteine <=> L-Methionine. 5-Methyltetrahydropteroyltri-L-glutamate + L-Homocysteine <=> Tetrahydropteroyltri-L-glutamate + L-Methionine (R04405, EC 2.1.1.14). Catalysed by 5-methyltetrahydropteroyltriglutamate--homocysteine methyltransferase: BWI17_09460, BWI17_11585.
- D-Glycerate <=> 2-Phospho-D-glycerate. D-Glycerate + ATP <=> 2-Phospho-D-glycerate + ADP (R08572, EC 2.7.1.165). Catalysed by glycerate 2-kinase: BWI17_08960.
- 2-Phospho-D-glycerate <=> Phosphoenolpyruvate. 2-Phospho-D-glycerate <=> Phosphoenolpyruvate + H2O (R00658, EC 4.2.1.11). Catalysed by enolase 1/2/3: BWI17_10410.
- 2-Phospho-D-glycerate <=> 3-Phospho-D-glycerate (R01518, EC 5.4.2.11). Catalysed by 2,3-bisphosphoglycerate-dependent phosphoglycerate mutase: gpmA (BWI17_01185); 2,3-bisphosphoglycerate-dependent phosphoglycerate mutase: BWI17_13875.
- Ammonia <=> L-Glutamine. L-Glutamine + H2O <=> L-Glutamate + Ammonia (R00256, EC 6.3.5.5). Catalysed by carbamoyl-phosphate synthase large subunit: carB; carbamoyl-phosphate synthase small subunit: BWI17_09905.
- L-Proline <=> (S)-1-Pyrroline-5-carboxylate. L-Proline + NAD+ <=> (S)-1-Pyrroline-5-carboxylate + NADH + H+ (R01248, EC 1.5.1.2). Catalysed by pyrroline-5-carboxylate reductase: BWI17_04675.
- L-Proline <=> (S)-1-Pyrroline-5-carboxylate. L-Proline + NADP+ <=> (S)-1-Pyrroline-5-carboxylate + NADPH + H+ (R01251, EC 1.5.1.2). Catalysed by pyrroline-5-carboxylate reductase: BWI17_04675.
- L-Proline <=> (S)-1-Pyrroline-5-carboxylate. L-Proline + Quinone <=> (S)-1-Pyrroline-5-carboxylate + Hydroquinone (R01253, EC 1.5.5.2). Catalysed by RHH-type transcriptional regulator, proline utilization regulon repressor / proline dehydrogenase / delta 1-pyrroline-5-carboxylate dehydrogenase: BWI17_09870.
- ATP + Glycerol <=> ADP + sn-Glycerol 3-phosphate (R00847, EC 2.7.1.30). Catalysed by glycerol kinase: BWI17_19870.
- Links D-Glyceraldehyde and D-Glycerate. D-Glyceraldehyde + NAD+ + H2O <=> D-Glycerate + NADH + H+ (R01752, EC 1.2.1.3). Catalysed by aldehyde dehydrogenase (NAD+): BWI17_15565.
- CDP-diacylglycerol <=> Phosphatidylserine. CDP-diacylglycerol + L-Serine <=> CMP + Phosphatidylserine (R01800, EC 2.7.8.8). Catalysed by CDP-diacylglycerol---serine O-phosphatidyltransferase: BWI17_15005.
- Phosphatidylserine <=> Phosphatidylethanolamine. Phosphatidylserine <=> Phosphatidylethanolamine + CO2 (R02055, EC 4.1.1.65). Catalysed by phosphatidylserine decarboxylase: BWI17_20360.
- Phosphatidate <=> CDP-diacylglycerol. CTP + Phosphatidate <=> Diphosphate + CDP-diacylglycerol (R01799, EC 2.7.7.41). Catalysed by phosphatidate cytidylyltransferase: BWI17_22070.
- Phosphatidate <=> 1-Acyl-sn-glycerol 3-phosphate. Phosphatidate + CoA <=> 1-Acyl-sn-glycerol 3-phosphate + Acyl-CoA (R02241, EC 2.3.1.51). Catalysed by 1-acyl-sn-glycerol-3-phosphate acyltransferase: BWI17_03175, BWI17_05750.
- 1,2-Diacyl-sn-glycerol <=> Phosphatidate. ATP + 1,2-Diacyl-sn-glycerol <=> ADP + Phosphatidate (R02240, EC 2.7.1.107). Catalysed by diacylglycerol kinase (ATP): BWI17_00980, BWI17_10535.
- Links Triacylglycerol and 1,2-Diacyl-sn-glycerol. Triacylglycerol + CoA <=> 1,2-Diacyl-sn-glycerol + Acyl-CoA (R02251, EC 2.3.1.20). Catalysed by wax synthase / diacylglycerol O-acyltransferase: BWI17_16000, BWI17_20800.
- ADP <=> ATP. ATP + NDP <=> ADP + Nucleoside triphosphate (R00331, EC 2.7.4.6). Catalysed by nucleoside-diphosphate kinase: BWI17_12695.
- L-Ornithine <=> L-Glutamate 5-semialdehyde. L-Ornithine + 2-Oxoglutarate <=> L-Glutamate 5-semialdehyde + L-Glutamate (R00667, EC 2.6.1.13). Catalysed by ornithine--oxo-acid transaminase: BWI17_16030.
- L-Glutamate 5-semialdehyde <=> L-Glutamyl 5-phosphate. L-Glutamate 5-semialdehyde + Orthophosphate + NADP+ <=> L-Glutamyl 5-phosphate + NADPH + H+ (R03313, EC 1.2.1.41). Catalysed by glutamate-5-semialdehyde dehydrogenase: BWI17_04510.
- N-Acetyl-L-glutamate 5-semialdehyde <=> N-Acetyl-L-glutamate 5-phosphate. N-Acetyl-L-glutamate 5-semialdehyde + Orthophosphate + NADP+ <=> N-Acetyl-L-glutamate 5-phosphate + NADPH + H+ (R03443, EC 1.2.1.38). Catalysed by N-acetyl-gamma-glutamyl-phosphate reductase: BWI17_03030.
- L-Ornithine <=> Putrescine. L-Ornithine <=> Putrescine + CO2 (R00670, EC 4.1.1.17). Catalysed by ornithine decarboxylase: BWI17_19965.
- S-Adenosylmethioninamine + Putrescine <=> Spermidine. S-Adenosylmethioninamine + Putrescine <=> 5'-Methylthioadenosine + Spermidine (R01920, EC 2.5.1.16). Catalysed by spermidine synthase: BWI17_02355, BWI17_08340, BWI17_11490, BWI17_18195, BWI17_19735.
- sn-Glycerol 3-phosphate <=> Glycerone phosphate. sn-Glycerol 3-phosphate + NAD+ <=> Glycerone phosphate + NADH + H+ (R00842, EC 1.1.1.94). Catalysed by glycerol-3-phosphate dehydrogenase (NAD(P)+): BWI17_01220.
- sn-Glycerol 3-phosphate <=> Glycerone phosphate. sn-Glycerol 3-phosphate + NADP+ <=> Glycerone phosphate + NADPH + H+ (R00844, EC 1.1.1.94). Catalysed by glycerol-3-phosphate dehydrogenase (NAD(P)+): BWI17_01220.
- sn-Glycerol 3-phosphate <=> Glycerone phosphate. sn-Glycerol 3-phosphate + FAD <=> Glycerone phosphate + FADH2 (R00848, EC 1.1.5.3). Catalysed by glycerol-3-phosphate dehydrogenase subunit C: BWI17_18810.
- sn-Glycerol 3-phosphate <=> 1-Acyl-sn-glycerol 3-phosphate. Acyl phosphate + sn-Glycerol 3-phosphate <=> 1-Acyl-sn-glycerol 3-phosphate + Orthophosphate (R12241, EC 2.3.1.275). Catalysed by acyl phosphate:glycerol-3-phosphate acyltransferase: BWI17_07640.
- D-Ribulose 5-phosphate <=> D-Xylulose 5-phosphate (R01529, EC 5.1.3.1). Catalysed by ribulose-phosphate 3-epimerase: BWI17_03090.
- 2-Polyprenyl-6-methoxyphenol <=> 2-Polyprenyl-6-methoxy-1,4-benzoquinone. 2-Polyprenyl-6-methoxyphenol + Oxygen <=> 2-Polyprenyl-6-methoxy-1,4-benzoquinone + H2O (R08773, EC 1.14.13.-). Catalysed by 2-octaprenyl-6-methoxyphenol hydroxylase: BWI17_03120.
- 2-Polyprenyl-6-methoxy-1,4-benzoquinone <=> 2-Polyprenyl-3-methyl-6-methoxy-1,4-benzoquinone. 2-Polyprenyl-6-methoxy-1,4-benzoquinone + S-Adenosyl-L-methionine <=> 2-Polyprenyl-3-methyl-6-methoxy-1,4-benzoquinone + S-Adenosyl-L-homocysteine (R08774). Catalysed by demethylmenaquinone methyltransferase / 2-methoxy-6-polyprenyl-1,4-benzoquinol methylase: BWI17_06385.
- 2-Polyprenyl-3-methyl-6-methoxy-1,4-benzoquinone <=> 2-Polyprenyl-3-methyl-5-hydroxy-6-methoxy-1,4-benzoquinone. 2-Polyprenyl-3-methyl-6-methoxy-1,4-benzoquinone + Reduced acceptor + Oxygen <=> 2-Polyprenyl-3-methyl-5-hydroxy-6-methoxy-1,4-benzoquinone + Acceptor + H2O (R08775, EC 1.14.13.-). Catalysed by 3-demethoxyubiquinol 3-hydroxylase: BWI17_03055.
- D-Fructose 6-phosphate <=> D-Fructose 1,6-bisphosphate. ATP + D-Fructose 6-phosphate <=> ADP + D-Fructose 1,6-bisphosphate (R00756, EC 2.7.1.11). Catalysed by ATP-dependent phosphofructokinase / diphosphate-dependent phosphofructokinase: BWI17_10715.
- D-Fructose 1,6-bisphosphate <=> Glycerone phosphate + D-Glyceraldehyde 3-phosphate (R01068, EC 4.1.2.13). Catalysed by fructose-bisphosphate aldolase, class II: BWI17_08275.
- D-Glyceraldehyde 3-phosphate <=> Glycerone phosphate (R01015, EC 5.3.1.1). Catalysed by triosephosphate isomerase (TIM): BWI17_09970.
- D-Glyceraldehyde 3-phosphate <=> 3-Phospho-D-glyceroyl phosphate. D-Glyceraldehyde 3-phosphate + Orthophosphate + NAD+ <=> 3-Phospho-D-glyceroyl phosphate + NADH + H+ (R01061, EC 1.2.1.12). Catalysed by glyceraldehyde 3-phosphate dehydrogenase (phosphorylating): BWI17_08320.
- D-Glyceraldehyde 3-phosphate + D-Fructose 6-phosphate <=> D-Erythrose 4-phosphate + D-Xylulose 5-phosphate. D-Fructose 6-phosphate + D-Glyceraldehyde 3-phosphate <=> D-Erythrose 4-phosphate + D-Xylulose 5-phosphate (R01067, EC 2.2.1.1). Catalysed by transketolase: BWI17_08330.
- D-Glyceraldehyde 3-phosphate + Sedoheptulose 7-phosphate <=> D-Xylulose 5-phosphate + D-Ribose 5-phosphate. Sedoheptulose 7-phosphate + D-Glyceraldehyde 3-phosphate <=> D-Ribose 5-phosphate + D-Xylulose 5-phosphate (R01641, EC 2.2.1.1). Catalysed by transketolase: BWI17_08330.
- D-Ribose 5-phosphate <=> 5-Phospho-alpha-D-ribose 1-diphosphate. ATP + D-Ribose 5-phosphate <=> AMP + 5-Phospho-alpha-D-ribose 1-diphosphate (R01049, EC 2.7.6.1). Catalysed by ribose-phosphate pyrophosphokinase: BWI17_03280.
- D-Ribose 5-phosphate <=> D-Ribulose 5-phosphate (R01056, EC 5.3.1.6). Catalysed by ribose 5-phosphate isomerase A: BWI17_08375.
- D-Fructose 6-phosphate <=> D-Fructose 1,6-bisphosphate. Diphosphate + D-Fructose 6-phosphate <=> Orthophosphate + D-Fructose 1,6-bisphosphate (R00764, EC 2.7.1.90). Catalysed by ATP-dependent phosphofructokinase / diphosphate-dependent phosphofructokinase: BWI17_10715.
- 2-Oxoadipate <=> Glutaryl-CoA. 2-Oxoadipate + CoA + NAD+ <=> Glutaryl-CoA + CO2 + NADH + H+ (R01933, EC 1.2.1.-). Catalysed by dihydrolipoyl dehydrogenase: BWI17_17500, BWI17_18835, BWI17_19775; 2-oxoglutarate dehydrogenase E2 component (dihydrolipoamide succinyltransferase): BWI17_17515.
- Glutaryl-CoA <=> Crotonoyl-CoA. Glutaryl-CoA + Electron-transferring flavoprotein <=> Crotonoyl-CoA + Reduced electron-transferring flavoprotein + CO2 (R02488, EC 1.3.8.6). Catalysed by glutaryl-CoA dehydrogenase: BWI17_16105.
- Indole <=> L-Tryptophan. L-Serine + Indole <=> L-Tryptophan + H2O (R00674, EC 4.2.1.20). Catalysed by tryptophan synthase alpha chain: BWI17_19090; tryptophan synthase beta chain: BWI17_19095.
- S-Adenosyl-L-methionine <=> S-Adenosylmethioninamine. S-Adenosyl-L-methionine + H+ <=> S-Adenosylmethioninamine + CO2 (R00178, EC 4.1.1.50). Catalysed by S-adenosylmethionine decarboxylase: BWI17_08335.
- Urea-1-carboxylate <=> CO2. Urea-1-carboxylate + H2O <=> 2 CO2 + 2 Ammonia (R00005, EC 3.5.1.54). Catalysed by allophanate hydrolase: BWI17_07885.
- Prephenate <=> 3-(4-Hydroxyphenyl)pyruvate. Prephenate + NAD+ <=> 3-(4-Hydroxyphenyl)pyruvate + CO2 + NADH + H+ (R01728, EC 1.3.1.12). Catalysed by prephenate dehydrogenase: BWI17_13660.
- Isocitrate <=> 2-Oxoglutarate. Isocitrate + NAD+ <=> 2-Oxoglutarate + CO2 + NADH + H+ (R00709, EC 1.1.1.41). Catalysed by isocitrate dehydrogenase (NAD+): BWI17_16485.
- Isocitrate <=> Oxalosuccinate. Isocitrate + NADP+ <=> Oxalosuccinate + NADPH + H+ (R01899, EC 1.1.1.42). Catalysed by isocitrate dehydrogenase: BWI17_20300.
- Oxalosuccinate <=> 2-Oxoglutarate. Oxalosuccinate <=> 2-Oxoglutarate + CO2 (R00268, EC 1.1.1.42). Catalysed by isocitrate dehydrogenase: BWI17_20300.
- (S)-Malate <=> Fumarate. (S)-Malate <=> Fumarate + H2O (R01082, EC 4.2.1.2). Catalysed by fumarate hydratase, class I: BWI17_20485; fumarate hydratase, class II: BWI17_16190.
- D-Glucose 1-phosphate <=> alpha-D-Glucose 6-phosphate (R00959, EC 5.4.2.2). Catalysed by phosphomannomutase / phosphoglucomutase: BWI17_12395.
- alpha-D-Glucose 6-phosphate <=> beta-D-Glucose 6-phosphate (R02739, EC 5.3.1.9). Catalysed by glucose-6-phosphate isomerase: BWI17_10085.
- beta-D-Glucose 6-phosphate <=> D-Glucono-1,5-lactone 6-phosphate. beta-D-Glucose 6-phosphate + NADP+ <=> D-Glucono-1,5-lactone 6-phosphate + NADPH + H+ (R02736, EC 1.1.1.363, 1.1.1.49). Catalysed by glucose-6-phosphate 1-dehydrogenase: BWI17_15445.
- 6-Phospho-D-gluconate <=> D-Ribulose 5-phosphate. 6-Phospho-D-gluconate + NADP+ <=> D-Ribulose 5-phosphate + CO2 + NADPH + H+ (R01528, EC 1.1.1.44). Catalysed by 6-phosphogluconate dehydrogenase: BWI17_19505.
- 6-Phospho-D-gluconate <=> D-Ribulose 5-phosphate. 6-Phospho-D-gluconate + NAD+ <=> D-Ribulose 5-phosphate + CO2 + NADH + H+ (R10221, EC 1.1.1.343). Catalysed by 6-phosphogluconate dehydrogenase: BWI17_19505.
- beta-D-Glucose 6-phosphate <=> D-Glucono-1,5-lactone 6-phosphate. beta-D-Glucose 6-phosphate + NAD+ <=> D-Glucono-1,5-lactone 6-phosphate + NADH + H+ (R10907, EC 1.1.1.363). Catalysed by glucose-6-phosphate 1-dehydrogenase: BWI17_15445.
- alpha-D-Glucose 6-phosphate <=> beta-D-Fructose 6-phosphate (R02740, EC 5.3.1.9). Catalysed by glucose-6-phosphate isomerase: BWI17_10085.
- alpha-D-Glucose 6-phosphate <=> D-Fructose 6-phosphate (R13199, EC 5.3.1.9). Catalysed by glucose-6-phosphate isomerase: BWI17_10085.
- D-Glucose 1-phosphate <=> D-Glucose 6-phosphate (R08639, EC 5.4.2.2). Catalysed by phosphomannomutase / phosphoglucomutase: BWI17_12395.
- D-Glucose <=> D-Glucono-1,5-lactone. D-Glucose + Quinone <=> D-Glucono-1,5-lactone + Hydroquinone (R00305, EC 1.1.5.9). Catalysed by glucose dehydrogenase: BWI17_11030.
- D-Glucono-1,5-lactone <=> D-Gluconic acid. D-Glucono-1,5-lactone + H2O <=> D-Gluconic acid (R01519, EC 3.1.1.17). Catalysed by gluconolactonase: BWI17_00190, BWI17_07350, BWI17_21115.
- D-Gluconic acid <=> 6-Phospho-D-gluconate. ATP + D-Gluconic acid <=> ADP + 6-Phospho-D-gluconate (R01737, EC 2.7.1.12). Catalysed by gluconokinase: BWI17_19510.
- D-Glucose 6-phosphate <=> D-Fructose 6-phosphate (R00771, EC 5.3.1.9). Catalysed by glucose-6-phosphate isomerase: BWI17_10085.
- 1D-myo-Inositol 3-phosphate <=> myo-Inositol. 1D-myo-Inositol 3-phosphate + H2O <=> myo-Inositol + Orthophosphate (R01187, EC 3.1.3.25). Catalysed by myo-inositol-1(or 4)-monophosphatase: BWI17_20610.
- L-Homoserine <=> O-Succinyl-L-homoserine. Succinyl-CoA + L-Homoserine <=> CoA + O-Succinyl-L-homoserine (R01777, EC 2.3.1.46). Catalysed by homoserine O-acetyltransferase/O-succinyltransferase: BWI17_18200.
- Succinate <=> Succinyl-CoA. ATP + Succinate + CoA <=> ADP + Orthophosphate + Succinyl-CoA (R00405, EC 6.2.1.5). Catalysed by succinyl-CoA synthetase alpha subunit: BWI17_09345; succinyl-CoA synthetase beta subunit: BWI17_09340.
- Succinate <=> Fumarate. Quinone + Succinate <=> Hydroquinone + Fumarate (R02164, EC 1.3.5.1). Catalysed by succinate dehydrogenase flavoprotein subunit: BWI17_17540; succinate dehydrogenase iron-sulfur subunit: sdhB (BWI17_17535); succinate dehydrogenase cytochrome b subunit: BWI17_17550; succinate dehydrogenase membrane anchor subunit: BWI17_17545.
- L-Threonine <=> Glycine. L-Threonine <=> Glycine + Acetaldehyde (R00751, EC 4.1.2.48). Catalysed by threonine aldolase: BWI17_16620.
- L-Threonine <=> 2-Oxobutanoate. L-Threonine <=> 2-Oxobutanoate + Ammonia (R00996, EC 4.3.1.19). Catalysed by threonine dehydratase: BWI17_08380, BWI17_10110.
- beta-Citronellol <=> (R)-(+)-Citronellal. beta-Citronellol + NAD+ <=> (R)-(+)-Citronellal + NADH + H+ (R10125, EC 1.1.1.-). Catalysed by citronellol/citronellal dehydrogenase: BWI17_19675.
- Penicillin <=> 6-Aminopenicillanate. Penicillin + H2O <=> Carboxylate + 6-Aminopenicillanate (R02170, EC 3.5.1.11). Catalysed by penicillin G amidase: BWI17_21210.
- Fe-coproporphyrin III <=> Coproporphyrin III. Fe-coproporphyrin III + 2 H+ <=> Coproporphyrin III + Fe2+ (R11329, EC 4.99.1.9). Catalysed by protoporphyrin/coproporphyrin ferrochelatase: BWI17_18990.
- Aminofructose 6-phosphate <=> Iminoerythrose 4-phosphate. Aminofructose 6-phosphate + D-Ribose 5-phosphate <=> Iminoerythrose 4-phosphate + Sedoheptulose 7-phosphate (R06590, EC 2.2.1.1). Catalysed by transketolase: BWI17_08330.
- AMP <=> ADP. ATP + AMP <=> 2 ADP (R00127, EC 2.7.4.3). Catalysed by adenylate kinase: BWI17_10710.
- IMP <=> 1-(5'-Phosphoribosyl)-5-formamido-4-imidazolecarboxamide. IMP + H2O <=> 1-(5'-Phosphoribosyl)-5-formamido-4-imidazolecarboxamide (R01127, EC 3.5.4.10). Catalysed by phosphoribosylaminoimidazolecarboxamide formyltransferase / IMP cyclohydrolase: BWI17_04295.
- IMP <=> Xanthosine 5'-phosphate. IMP + NAD+ + H2O <=> Xanthosine 5'-phosphate + NADH + H+ (R01130, EC 1.1.1.205). Catalysed by IMP dehydrogenase: BWI17_20045.
- Xanthosine 5'-phosphate <=> Xanthine. Xanthosine 5'-phosphate + Diphosphate <=> Xanthine + 5-Phospho-alpha-D-ribose 1-diphosphate (R02142, EC 2.4.2.8). Catalysed by hypoxanthine phosphoribosyltransferase: BWI17_22140.
- Xanthosine 5'-phosphate <=> Xanthosine. Xanthosine 5'-phosphate + H2O <=> Xanthosine + Orthophosphate (R02719, EC 3.1.3.5). Catalysed by 5'-nucleotidase: BWI17_15550; 5'/3'-nucleotidase: BWI17_14855.
- Xanthosine <=> Xanthine. Xanthosine + Orthophosphate <=> Xanthine + alpha-D-Ribose 1-phosphate (R02297, EC 2.4.2.1). Catalysed by purine-nucleoside phosphorylase: BWI17_15575.
- L-Asparagine <=> L-Aspartate. L-Asparagine + H2O <=> L-Aspartate + Ammonia (R00485, EC 3.5.1.1). Catalysed by L-asparaginase: BWI17_18240; L-asparaginase / beta-aspartyl-peptidase: BWI17_09015.
- Sulfate <=> Adenylyl sulfate. ATP + Sulfate <=> Diphosphate + Adenylyl sulfate (R00529, EC 2.7.7.4). Catalysed by bifunctional enzyme CysN/CysC: BWI17_14745; sulfate adenylyltransferase subunit 1: BWI17_13300; sulfate adenylyltransferase subunit 2: BWI17_13305, BWI17_14750.
- Ethanol <=> Acetaldehyde. Ethanol + NAD+ <=> Acetaldehyde + NADH + H+ (R00754, EC 1.1.1.1). Catalysed by S-(hydroxymethyl)glutathione dehydrogenase / alcohol dehydrogenase: BWI17_18685.
- 5-Phosphoribosylamine <=> 5-Phospho-alpha-D-ribose 1-diphosphate. 5-Phosphoribosylamine + Diphosphate + L-Glutamate <=> L-Glutamine + 5-Phospho-alpha-D-ribose 1-diphosphate + H2O (R01072, EC 2.4.2.14). Catalysed by amidophosphoribosyltransferase: BWI17_19070.
- L-Leucine <=> 4-Methyl-2-oxopentanoate. L-Leucine + 2-Oxoglutarate <=> 4-Methyl-2-oxopentanoate + L-Glutamate (R01090, EC 2.6.1.42). Catalysed by branched-chain amino acid aminotransferase: BWI17_12560.
- Butanoyl-CoA <=> Crotonoyl-CoA. Butanoyl-CoA + FAD <=> FADH2 + Crotonoyl-CoA (R01175, EC 1.3.8.7). Catalysed by acyl-CoA dehydrogenase: BWI17_04650, BWI17_05475.
- Apo-[acyl-carrier protein] <=> Acyl-carrier protein. CoA + Apo-[acyl-carrier protein] <=> Adenosine 3',5'-bisphosphate + Acyl-carrier protein (R01625, EC 2.7.8.7). Catalysed by holo-[acyl-carrier protein] synthase: BWI17_15375.
- (S)-3-Hydroxybutanoyl-CoA <=> Acetoacetyl-CoA. (S)-3-Hydroxybutanoyl-CoA + NAD+ <=> Acetoacetyl-CoA + NADH + H+ (R01975, EC 1.1.1.35). Catalysed by 3-hydroxyacyl-CoA dehydrogenase / enoyl-CoA hydratase / 3-hydroxybutyryl-CoA epimerase: BWI17_01025.
- N-Acetylornithine <=> N-Acetyl-L-glutamate 5-semialdehyde. N-Acetylornithine + 2-Oxoglutarate <=> N-Acetyl-L-glutamate 5-semialdehyde + L-Glutamate (R02283, EC 2.6.1.11). Catalysed by acetylornithine/N-succinyldiaminopimelate aminotransferase: BWI17_08475.
- Prunasin <=> Mandelonitrile. Prunasin + H2O <=> Mandelonitrile + D-Glucose (R02558, EC 3.2.1.21). Catalysed by beta-glucosidase: BWI17_02660, BWI17_02665.
- Long-chain acyl-CoA <=> Long-chain alcohol. Long-chain acyl-CoA + 2 NADPH + 2 H+ <=> Long-chain alcohol + 2 NADP+ + CoA (R10104, EC 1.2.1.84). Catalysed by alcohol-forming fatty acyl-CoA reductase: BWI17_15960.
- Long-chain alcohol <=> Wax ester. Long-chain acyl-CoA + Long-chain alcohol <=> CoA + Wax ester (R13459, EC 2.3.1.75). Catalysed by wax synthase / diacylglycerol O-acyltransferase: BWI17_16000, BWI17_20800.
- Prunasin <=> Amygdalin. Prunasin + D-Glucose <=> Amygdalin + H2O (R02985, EC 3.2.1.21). Catalysed by beta-glucosidase: BWI17_02660, BWI17_02665.
- (S)-3-Hydroxybutanoyl-CoA <=> Crotonoyl-CoA. (S)-3-Hydroxybutanoyl-CoA <=> Crotonoyl-CoA + H2O (R03026, EC 4.2.1.150, 4.2.1.17). Catalysed by short-chain-enoyl-CoA hydratase: BWI17_11200; 3-hydroxyacyl-CoA dehydrogenase / enoyl-CoA hydratase / 3-hydroxybutyryl-CoA epimerase: BWI17_01025.
- (S)-2-Methylbutanoyl-CoA <=> 2-Methylbut-2-enoyl-CoA. (S)-2-Methylbutanoyl-CoA + Acceptor <=> 2-Methylbut-2-enoyl-CoA + Reduced acceptor (R03172, EC 1.3.8.7). Catalysed by acyl-CoA dehydrogenase: BWI17_04650, BWI17_05475.
- 5-Phosphoribosylamine <=> 5'-Phosphoribosylglycinamide. ATP + 5-Phosphoribosylamine + Glycine <=> ADP + Orthophosphate + 5'-Phosphoribosylglycinamide (R04144, EC 6.3.4.13). Catalysed by phosphoribosylamine---glycine ligase: BWI17_04290.
- 5'-Phosphoribosylglycinamide <=> 5'-Phosphoribosyl-N-formylglycinamide. 10-Formyltetrahydrofolate + 5'-Phosphoribosylglycinamide <=> Tetrahydrofolate + 5'-Phosphoribosyl-N-formylglycinamide (R04325, EC 2.1.2.2). Catalysed by phosphoribosylglycinamide formyltransferase 1: BWI17_00335.
- 5'-Phosphoribosyl-N-formylglycinamide <=> 2-(Formamido)-N1-(5'-phosphoribosyl)acetamidine. ATP + 5'-Phosphoribosyl-N-formylglycinamide + L-Glutamine + H2O <=> ADP + Orthophosphate + 2-(Formamido)-N1-(5'-phosphoribosyl)acetamidine + L-Glutamate (R04463, EC 6.3.5.3). Catalysed by phosphoribosylformylglycinamidine synthase: BWI17_22410.
- 2-(Formamido)-N1-(5'-phosphoribosyl)acetamidine <=> Aminoimidazole ribotide. ATP + 2-(Formamido)-N1-(5'-phosphoribosyl)acetamidine <=> ADP + Orthophosphate + Aminoimidazole ribotide (R04208, EC 6.3.3.1). Catalysed by phosphoribosylformylglycinamidine cyclo-ligase: BWI17_00330.
- Aminoimidazole ribotide <=> 5-Carboxyamino-1-(5-phospho-D-ribosyl)imidazole. ATP + Aminoimidazole ribotide + HCO3- <=> ADP + Orthophosphate + 5-Carboxyamino-1-(5-phospho-D-ribosyl)imidazole (R07404, EC 6.3.4.18). Catalysed by 5-(carboxyamino)imidazole ribonucleotide synthase: BWI17_13765.
- 5-Carboxyamino-1-(5-phospho-D-ribosyl)imidazole <=> 1-(5-Phospho-D-ribosyl)-5-amino-4-imidazolecarboxylate (R07405, EC 5.4.99.18). Catalysed by 5-(carboxyamino)imidazole ribonucleotide mutase: BWI17_13770.
- 1-(5-Phospho-D-ribosyl)-5-amino-4-imidazolecarboxylate <=> 1-(5'-Phosphoribosyl)-5-amino-4-(N-succinocarboxamide)-imidazole. ATP + 1-(5-Phospho-D-ribosyl)-5-amino-4-imidazolecarboxylate + L-Aspartate <=> ADP + Orthophosphate + 1-(5'-Phosphoribosyl)-5-amino-4-(N-succinocarboxamide)-imidazole (R04591, EC 6.3.2.6). Catalysed by phosphoribosylaminoimidazole-succinocarboxamide synthase: BWI17_08265.
- 1-(5'-Phosphoribosyl)-5-amino-4-(N-succinocarboxamide)-imidazole <=> 1-(5'-Phosphoribosyl)-5-amino-4-imidazolecarboxamide. 1-(5'-Phosphoribosyl)-5-amino-4-(N-succinocarboxamide)-imidazole <=> Fumarate + 1-(5'-Phosphoribosyl)-5-amino-4-imidazolecarboxamide (R04559, EC 4.3.2.2). Catalysed by adenylosuccinate lyase: BWI17_20325.
- 1-(5'-Phosphoribosyl)-5-amino-4-imidazolecarboxamide <=> 1-(5'-Phosphoribosyl)-5-formamido-4-imidazolecarboxamide. 10-Formyltetrahydrofolate + 1-(5'-Phosphoribosyl)-5-amino-4-imidazolecarboxamide <=> Tetrahydrofolate + 1-(5'-Phosphoribosyl)-5-formamido-4-imidazolecarboxamide (R04560, EC 2.1.2.3). Catalysed by phosphoribosylaminoimidazolecarboxamide formyltransferase / IMP cyclohydrolase: BWI17_04295.
- (2S,3S)-3-Hydroxy-2-methylbutanoyl-CoA <=> 2-Methylacetoacetyl-CoA. (2S,3S)-3-Hydroxy-2-methylbutanoyl-CoA + NAD+ <=> 2-Methylacetoacetyl-CoA + NADH + H+ (R04203, EC 1.1.1.35). Catalysed by 3-hydroxyacyl-CoA dehydrogenase / enoyl-CoA hydratase / 3-hydroxybutyryl-CoA epimerase: BWI17_01025.
- (2S,3S)-3-Hydroxy-2-methylbutanoyl-CoA <=> 2-Methylbut-2-enoyl-CoA. (2S,3S)-3-Hydroxy-2-methylbutanoyl-CoA <=> 2-Methylbut-2-enoyl-CoA + H2O (R04204, EC 4.2.1.17). Catalysed by 3-hydroxyacyl-CoA dehydrogenase / enoyl-CoA hydratase / 3-hydroxybutyryl-CoA epimerase: BWI17_01025.
- 2-Octaprenyl-6-methoxy-1,4-benzoquinone <=> 2-Octaprenyl-3-methyl-6-methoxy-1,4-benzoquinone. 2-Octaprenyl-6-methoxy-1,4-benzoquinone + S-Adenosyl-L-methionine <=> 2-Octaprenyl-3-methyl-6-methoxy-1,4-benzoquinone + S-Adenosyl-L-homocysteine (R04990). Catalysed by demethylmenaquinone methyltransferase / 2-methoxy-6-polyprenyl-1,4-benzoquinol methylase: BWI17_06385.
- 2-Octaprenyl-3-methyl-5-hydroxy-6-methoxy-1,4-benzoquinone <=> Ubiquinone-8. 2-Octaprenyl-3-methyl-5-hydroxy-6-methoxy-1,4-benzoquinone + S-Adenosyl-L-methionine <=> Ubiquinone-8 + S-Adenosyl-L-homocysteine (R05614, EC 2.1.1.64). Catalysed by 2-polyprenyl-6-hydroxyphenyl methylase / 3-demethylubiquinone-9 3-methyltransferase: BWI17_13620.
- UDP-glucose <=> D-Glucose 1-phosphate. UTP + D-Glucose 1-phosphate <=> Diphosphate + UDP-glucose (R00289, EC 2.7.7.9). Catalysed by UTP--glucose-1-phosphate uridylyltransferase: BWI17_22145.
- D-Fructose <=> D-Fructose 6-phosphate. ATP + D-Fructose <=> ADP + D-Fructose 6-phosphate (R00760, EC 2.7.1.4). Catalysed by fructokinase: BWI17_12040.
- Prephytoene diphosphate <=> all-trans-Phytoene + Diphosphate (R07270, EC 2.5.1.32). Catalysed by 15-cis-phytoene synthase: BWI17_12870.
- Enzyme N6-(dihydrolipoyl)lysine + NAD+ <=> Enzyme N6-(lipoyl)lysine + NADH + H+ (R07618, EC 1.8.1.4). Catalysed by dihydrolipoyl dehydrogenase: BWI17_17500, BWI17_18835, BWI17_19775.

## Other genes on the map
- BWI17_15870: phosphate acyltransferase [K03621; EC 2.3.1.274]

## Modules complete in this genome
- Valine/isoleucine biosynthesis, pyruvate => valine / 2-oxobutanoate => isoleucine (M00019)
- Cysteine biosynthesis, serine => cysteine (M00021)
- Shikimate pathway, phosphoenolpyruvate + erythrose-4P => chorismate (M00022)
- Tryptophan biosynthesis, chorismate => tryptophan (M00023)
- Histidine biosynthesis, PRPP => histidine (M00026)
- Threonine biosynthesis, aspartate => homoserine => threonine (M00018)
- Heme biosynthesis, plants and bacteria, glutamate => heme (M00121)
- Leucine biosynthesis, 2-oxoisovalerate => 2-oxoisocaproate (M00432)
- dTDP-L-Rha biosynthesis, Glc-1P => dTDP-L-Rha (M00793)
- Ornithine-ammonia cycle (M00978)
